Cell Envelope Biosynthesis in an organism or community that the file does not name (part 1 of 3)
Subsystem of target_model_Cluster25_nrps_ladderane_arylpolyene (kaist-sbml/gem), a genome-scale metabolic model of an organism or community that the file does not name. It holds 228 reactions and 83 genes.

1. 3-oxoacyl-[acyl-carrier-protein] reductase (n-C4:0) (3OAR40), EC 1.1.1.100
   Nicotinamide adenine dinucleotide phosphate - reduced + H+ + Acetoacetyl-ACP <=> (3R)-3-Hydroxyacyl-[acyl-carrier protein] + Nicotinamide adenine dinucleotide phosphate  (cytoplasm)
   Genes: SAP1_RS18925 or SAP1_RS36100 or SAP1_RS10165 or SAP1_RS31685 or SAP1_RS33310 or SAP1_RS34140 or SAP1_RS18390 or SAP1_RS31985 or SAP1_RS34650 or SAP1_RS12505 or SAP1_RS18925 or SAP1_RS36100 or SAP1_RS32025 or SAP1_RS10165 or SAP1_RS13080 or SAP1_RS33310 or SAP1_RS34140 or SAP1_RS30350 or SAP1_RS12505 or SAP1_RS33175 or SAP1_RS37075 or SAP1_RS05195 or SAP1_RS10165

2. 3-oxoacyl-[acyl-carrier-protein] synthase (n-C5:0) (3OAS50)
   H+ + Malonyl-[acyl-carrier protein] + Propionyl-ACP (n-C3:0ACP) => 3-Oxopentanoyl-[acyl-carrier protein] + acyl carrier protein + CO2  (cytoplasm)
   Genes: SAP1_RS14805 or SAP1_RS12450 or SAP1_RS29905 or SAP1_RS18985 or SAP1_RS15360 or SAP1_RS12025 or SAP1_RS14805 or SAP1_RS14810 or SAP1_RS18960 or SAP1_RS12450 or SAP1_RS29905 or SAP1_RS18985 or SAP1_RS12445 or SAP1_RS15360 or SAP1_RS12025 or SAP1_RS00960

3. 3-oxoacyl-[acyl-carrier-protein] reductase (n-C5:0) (3OAR50)
   3-Oxopentanoyl-[acyl-carrier protein] + Nicotinamide adenine dinucleotide phosphate - reduced + H+ <=> Nicotinamide adenine dinucleotide phosphate + (R)-3-Hydroxypentanoyl-[acyl-carrier protein]  (cytoplasm)
   Genes: SAP1_RS18925 or SAP1_RS36100 or SAP1_RS10165 or SAP1_RS31685 or SAP1_RS33310 or SAP1_RS34140 or SAP1_RS18390 or SAP1_RS31985 or SAP1_RS34650 or SAP1_RS12505 or SAP1_RS18925 or SAP1_RS36100 or SAP1_RS32025 or SAP1_RS10165 or SAP1_RS13080 or SAP1_RS33310 or SAP1_RS34140 or SAP1_RS30350 or SAP1_RS12505 or SAP1_RS33175 or SAP1_RS37075 or SAP1_RS05195 or SAP1_RS10165

4. 3-hydroxyacyl-[acyl-carrier-protein] dehydratase (n-C5:0) (3HAD50)
   (R)-3-Hydroxypentanoyl-[acyl-carrier protein] => trans-pent-2-enoyl-[acyl-carrier protein] + H2O  (cytoplasm)

5. enoyl-[acyl-carrier-protein] reductase (NADH) (n-C5:0) (EAR50x)
   trans-pent-2-enoyl-[acyl-carrier protein] + H+ + Nicotinamide adenine dinucleotide - reduced => Nicotinamide adenine dinucleotide + Pentanoyl-ACP (n-C5:0ACP)  (cytoplasm)
   Genes: SAP1_RS12040 or SAP1_RS33315

6. 3-oxoacyl-[acyl-carrier-protein] synthase (n-C7:0) (3OAS70)
   H+ + Pentanoyl-ACP (n-C5:0ACP) + Malonyl-[acyl-carrier protein] => CO2 + acyl carrier protein + 3-Oxoheptanoyl-[acyl-carrier protein]  (cytoplasm)
   Genes: SAP1_RS14805 or SAP1_RS12450 or SAP1_RS29905 or SAP1_RS18985 or SAP1_RS15360 or SAP1_RS12025 or SAP1_RS14805 or SAP1_RS14810 or SAP1_RS18960 or SAP1_RS12450 or SAP1_RS29905 or SAP1_RS18985 or SAP1_RS12445 or SAP1_RS15360 or SAP1_RS12025 or SAP1_RS00960

7. 3-oxoacyl-[acyl-carrier-protein] reductase (n-C7:0) (3OAR70)
   Nicotinamide adenine dinucleotide phosphate - reduced + 3-Oxoheptanoyl-[acyl-carrier protein] + H+ <=> (R)-3-Hydroxyheptanoyl-[acyl-carrier protein] + Nicotinamide adenine dinucleotide phosphate  (cytoplasm)
   Genes: SAP1_RS18925 or SAP1_RS36100 or SAP1_RS10165 or SAP1_RS31685 or SAP1_RS33310 or SAP1_RS34140 or SAP1_RS18390 or SAP1_RS31985 or SAP1_RS34650 or SAP1_RS12505 or SAP1_RS18925 or SAP1_RS36100 or SAP1_RS32025 or SAP1_RS10165 or SAP1_RS13080 or SAP1_RS33310 or SAP1_RS34140 or SAP1_RS30350 or SAP1_RS12505 or SAP1_RS33175 or SAP1_RS37075 or SAP1_RS05195 or SAP1_RS10165

8. 3-hydroxyacyl-[acyl-carrier-protein] dehydratase (n-C7:0) (3HAD70)
   (R)-3-Hydroxyheptanoyl-[acyl-carrier protein] => trans-hep-2-enoyl-[acyl-carrier protein] + H2O  (cytoplasm)

9. enoyl-[acyl-carrier-protein] reductase (NADH) (n-C7:0) (EAR70x)
   trans-hep-2-enoyl-[acyl-carrier protein] + H+ + Nicotinamide adenine dinucleotide - reduced => Heptanoyl-ACP (n-C7:0ACP) + Nicotinamide adenine dinucleotide  (cytoplasm)
   Genes: SAP1_RS12040 or SAP1_RS33315

10. 3-oxoacyl-[acyl-carrier-protein] synthase (n-C9:0) (3OAS90)
   H+ + Malonyl-[acyl-carrier protein] + Heptanoyl-ACP (n-C7:0ACP) => 3-Oxononanoyl-[acyl-carrier protein] + acyl carrier protein + CO2  (cytoplasm)
   Genes: SAP1_RS14805 or SAP1_RS12450 or SAP1_RS29905 or SAP1_RS18985 or SAP1_RS15360 or SAP1_RS12025 or SAP1_RS14805 or SAP1_RS14810 or SAP1_RS18960 or SAP1_RS12450 or SAP1_RS29905 or SAP1_RS18985 or SAP1_RS12445 or SAP1_RS15360 or SAP1_RS12025 or SAP1_RS00960

11. 3-oxoacyl-[acyl-carrier-protein] reductase (n-C9:0) (3OAR90)
   Nicotinamide adenine dinucleotide phosphate - reduced + H+ + 3-Oxononanoyl-[acyl-carrier protein] <=> (R)-3-Hydroxynonanoyl-[acyl-carrier protein] + Nicotinamide adenine dinucleotide phosphate  (cytoplasm)
   Genes: SAP1_RS18925 or SAP1_RS36100 or SAP1_RS10165 or SAP1_RS31685 or SAP1_RS33310 or SAP1_RS34140 or SAP1_RS18390 or SAP1_RS31985 or SAP1_RS34650 or SAP1_RS12505 or SAP1_RS18925 or SAP1_RS36100 or SAP1_RS32025 or SAP1_RS10165 or SAP1_RS13080 or SAP1_RS33310 or SAP1_RS34140 or SAP1_RS30350 or SAP1_RS12505 or SAP1_RS33175 or SAP1_RS37075 or SAP1_RS05195 or SAP1_RS10165

12. 3-hydroxyacyl-[acyl-carrier-protein] dehydratase (n-C9:0) (3HAD90)
   (R)-3-Hydroxynonanoyl-[acyl-carrier protein] => trans-non-2-enoyl-[acyl-carrier protein] + H2O  (cytoplasm)

13. enoyl-[acyl-carrier-protein] reductase (NADH) (n-C9:0) (EAR90x)
   trans-non-2-enoyl-[acyl-carrier protein] + Nicotinamide adenine dinucleotide - reduced + H+ => Nonanoyl-ACP (n-C9:0ACP) + Nicotinamide adenine dinucleotide  (cytoplasm)
   Genes: SAP1_RS12040 or SAP1_RS33315

14. 3-oxoacyl-[acyl-carrier-protein] synthase (n-C11:0) (3OAS110)
   Nonanoyl-ACP (n-C9:0ACP) + H+ + Malonyl-[acyl-carrier protein] => acyl carrier protein + CO2 + 3-Oxoundecanoyl-[acyl-carrier protein]  (cytoplasm)
   Genes: SAP1_RS14805 or SAP1_RS12450 or SAP1_RS29905 or SAP1_RS18985 or SAP1_RS15360 or SAP1_RS12025 or SAP1_RS14805 or SAP1_RS14810 or SAP1_RS18960 or SAP1_RS12450 or SAP1_RS29905 or SAP1_RS18985 or SAP1_RS12445 or SAP1_RS15360 or SAP1_RS12025 or SAP1_RS00960

15. 3-oxoacyl-[acyl-carrier-protein] reductase (n-C11:0) (3OAR110)
   3-Oxoundecanoyl-[acyl-carrier protein] + H+ + Nicotinamide adenine dinucleotide phosphate - reduced <=> (R)-3-Hydroxyundecanoyl-[acyl-carrier protein] + Nicotinamide adenine dinucleotide phosphate  (cytoplasm)
   Genes: SAP1_RS18925 or SAP1_RS36100 or SAP1_RS10165 or SAP1_RS31685 or SAP1_RS33310 or SAP1_RS34140 or SAP1_RS18390 or SAP1_RS31985 or SAP1_RS34650 or SAP1_RS12505 or SAP1_RS18925 or SAP1_RS36100 or SAP1_RS32025 or SAP1_RS10165 or SAP1_RS13080 or SAP1_RS33310 or SAP1_RS34140 or SAP1_RS30350 or SAP1_RS12505 or SAP1_RS33175 or SAP1_RS37075 or SAP1_RS05195 or SAP1_RS10165

16. 3-hydroxyacyl-[acyl-carrier-protein] dehydratase (n-C11:0) (3HAD110)
   (R)-3-Hydroxyundecanoyl-[acyl-carrier protein] => H2O + trans-undec-2-enoyl-[acyl-carrier protein]  (cytoplasm)

17. enoyl-[acyl-carrier-protein] reductase (NADH) (n-C11:0) (EAR110x)
   trans-undec-2-enoyl-[acyl-carrier protein] + H+ + Nicotinamide adenine dinucleotide - reduced => Nicotinamide adenine dinucleotide + Undecanoyl-ACP (n-C11:0ACP)  (cytoplasm)
   Genes: SAP1_RS12040 or SAP1_RS33315

18. 3-oxoacyl-[acyl-carrier-protein] synthase (n-C13:0) (3OAS130)
   H+ + Undecanoyl-ACP (n-C11:0ACP) + Malonyl-[acyl-carrier protein] => acyl carrier protein + CO2 + 3-Oxotridecanoyl-[acyl-carrier protein]  (cytoplasm)
   Genes: SAP1_RS14805 or SAP1_RS12450 or SAP1_RS29905 or SAP1_RS18985 or SAP1_RS15360 or SAP1_RS12025 or SAP1_RS14805 or SAP1_RS14810 or SAP1_RS18960 or SAP1_RS12450 or SAP1_RS29905 or SAP1_RS18985 or SAP1_RS12445 or SAP1_RS15360 or SAP1_RS12025 or SAP1_RS00960

19. 3-oxoacyl-[acyl-carrier-protein] reductase (n-C13:0) (3OAR130)
   Nicotinamide adenine dinucleotide phosphate - reduced + H+ + 3-Oxotridecanoyl-[acyl-carrier protein] <=> (R)-3-Hydroxytridecanoyl-[acyl-carrier protein] + Nicotinamide adenine dinucleotide phosphate  (cytoplasm)
   Genes: SAP1_RS18925 or SAP1_RS36100 or SAP1_RS10165 or SAP1_RS31685 or SAP1_RS33310 or SAP1_RS34140 or SAP1_RS18390 or SAP1_RS31985 or SAP1_RS34650 or SAP1_RS12505 or SAP1_RS18925 or SAP1_RS36100 or SAP1_RS32025 or SAP1_RS10165 or SAP1_RS13080 or SAP1_RS33310 or SAP1_RS34140 or SAP1_RS30350 or SAP1_RS12505 or SAP1_RS33175 or SAP1_RS37075 or SAP1_RS05195 or SAP1_RS10165

20. 3-hydroxyacyl-[acyl-carrier-protein] dehydratase (n-C13:0) (3HAD130)
   (R)-3-Hydroxytridecanoyl-[acyl-carrier protein] => trans-tridec-2-enoyl-[acyl-carrier protein] + H2O  (cytoplasm)

21. enoyl-[acyl-carrier-protein] reductase (NADH) (n-C13:0) (EAR130x)
   H+ + trans-tridec-2-enoyl-[acyl-carrier protein] + Nicotinamide adenine dinucleotide - reduced => Nicotinamide adenine dinucleotide + Tridecanoyl-ACP (n-C13:0ACP)  (cytoplasm)
   Genes: SAP1_RS12040 or SAP1_RS33315

22. 3-oxoacyl-[acyl-carrier-protein] synthase (n-C15:0) (3OAS150)
   H+ + Malonyl-[acyl-carrier protein] + Tridecanoyl-ACP (n-C13:0ACP) => acyl carrier protein + CO2 + 3-Oxopentadecanoyl-[acyl-carrier protein]  (cytoplasm)
   Genes: SAP1_RS14805 or SAP1_RS12450 or SAP1_RS29905 or SAP1_RS18985 or SAP1_RS15360 or SAP1_RS12025 or SAP1_RS14805 or SAP1_RS14810 or SAP1_RS18960 or SAP1_RS12450 or SAP1_RS29905 or SAP1_RS18985 or SAP1_RS12445 or SAP1_RS15360 or SAP1_RS12025 or SAP1_RS00960

23. 3-oxoacyl-[acyl-carrier-protein] reductase (n-C15:0) (3OAR150)
   Nicotinamide adenine dinucleotide phosphate - reduced + H+ + 3-Oxopentadecanoyl-[acyl-carrier protein] <=> (R)-3-Hydroxypentadecanoyl-[acyl-carrier protein] + Nicotinamide adenine dinucleotide phosphate  (cytoplasm)
   Genes: SAP1_RS18925 or SAP1_RS36100 or SAP1_RS10165 or SAP1_RS31685 or SAP1_RS33310 or SAP1_RS34140 or SAP1_RS18390 or SAP1_RS31985 or SAP1_RS34650 or SAP1_RS12505 or SAP1_RS18925 or SAP1_RS36100 or SAP1_RS32025 or SAP1_RS10165 or SAP1_RS13080 or SAP1_RS33310 or SAP1_RS34140 or SAP1_RS30350 or SAP1_RS12505 or SAP1_RS33175 or SAP1_RS37075 or SAP1_RS05195 or SAP1_RS10165

24. 3-hydroxyacyl-[acyl-carrier-protein] dehydratase (n-C15:0) (3HAD150)
   (R)-3-Hydroxypentadecanoyl-[acyl-carrier protein] => trans-pentadec-2-enoyl-[acyl-carrier protein] + H2O  (cytoplasm)

25. enoyl-[acyl-carrier-protein] reductase (NADH) (n-C15:0) (EAR150x)
   Nicotinamide adenine dinucleotide - reduced + trans-pentadec-2-enoyl-[acyl-carrier protein] + H+ => Pentadecanoyl-ACP (n-C15:0ACP) + Nicotinamide adenine dinucleotide  (cytoplasm)
   Genes: SAP1_RS12040 or SAP1_RS33315

26. 3-oxoacyl-[acyl-carrier-protein] synthase (n-C17:0) (3OAS170)
   H+ + Pentadecanoyl-ACP (n-C15:0ACP) + Malonyl-[acyl-carrier protein] => 3-Oxoheptadecanoyl-[acyl-carrier protein] + acyl carrier protein + CO2  (cytoplasm)
   Genes: SAP1_RS14805 or SAP1_RS12450 or SAP1_RS29905 or SAP1_RS18985 or SAP1_RS15360 or SAP1_RS12025 or SAP1_RS14805 or SAP1_RS14810 or SAP1_RS18960 or SAP1_RS12450 or SAP1_RS29905 or SAP1_RS18985 or SAP1_RS12445 or SAP1_RS15360 or SAP1_RS12025 or SAP1_RS00960

27. 3-oxoacyl-[acyl-carrier-protein] reductase (n-C17:0) (3OAR170)
   Nicotinamide adenine dinucleotide phosphate - reduced + H+ + 3-Oxoheptadecanoyl-[acyl-carrier protein] <=> (R)-3-Hydroxyheptadecanoyl-[acyl-carrier protein] + Nicotinamide adenine dinucleotide phosphate  (cytoplasm)
   Genes: SAP1_RS18925 or SAP1_RS36100 or SAP1_RS10165 or SAP1_RS31685 or SAP1_RS33310 or SAP1_RS34140 or SAP1_RS18390 or SAP1_RS31985 or SAP1_RS34650 or SAP1_RS12505 or SAP1_RS18925 or SAP1_RS36100 or SAP1_RS32025 or SAP1_RS10165 or SAP1_RS13080 or SAP1_RS33310 or SAP1_RS34140 or SAP1_RS30350 or SAP1_RS12505 or SAP1_RS33175 or SAP1_RS37075 or SAP1_RS05195 or SAP1_RS10165

28. enoyl-[acyl-carrier-protein] reductase (NADPH) (n-C15:0) (EAR150y)
   trans-pentadec-2-enoyl-[acyl-carrier protein] + Nicotinamide adenine dinucleotide phosphate - reduced + H+ => Pentadecanoyl-ACP (n-C15:0ACP) + Nicotinamide adenine dinucleotide phosphate  (cytoplasm)
   Genes: SAP1_RS12040 or SAP1_RS33315

29. enoyl-[acyl-carrier-protein] reductase (NADPH) (n-C13:0) (EAR130y)
   Nicotinamide adenine dinucleotide phosphate - reduced + H+ + trans-tridec-2-enoyl-[acyl-carrier protein] => Tridecanoyl-ACP (n-C13:0ACP) + Nicotinamide adenine dinucleotide phosphate  (cytoplasm)
   Genes: SAP1_RS12040 or SAP1_RS33315

30. enoyl-[acyl-carrier-protein] reductase (NADPH) (n-C11:0) (EAR110y)
   trans-undec-2-enoyl-[acyl-carrier protein] + H+ + Nicotinamide adenine dinucleotide phosphate - reduced => Undecanoyl-ACP (n-C11:0ACP) + Nicotinamide adenine dinucleotide phosphate  (cytoplasm)
   Genes: SAP1_RS12040 or SAP1_RS33315

31. enoyl-[acyl-carrier-protein] reductase (NADPH) (n-C9:0) (EAR90y)
   trans-non-2-enoyl-[acyl-carrier protein] + H+ + Nicotinamide adenine dinucleotide phosphate - reduced => Nonanoyl-ACP (n-C9:0ACP) + Nicotinamide adenine dinucleotide phosphate  (cytoplasm)
   Genes: SAP1_RS12040 or SAP1_RS33315

32. enoyl-[acyl-carrier-protein] reductase (NADPH) (n-C7:0) (EAR70y)
   trans-hep-2-enoyl-[acyl-carrier protein] + H+ + Nicotinamide adenine dinucleotide phosphate - reduced => Heptanoyl-ACP (n-C7:0ACP) + Nicotinamide adenine dinucleotide phosphate  (cytoplasm)
   Genes: SAP1_RS12040 or SAP1_RS33315

33. enoyl-[acyl-carrier-protein] reductase (NADPH) (n-C5:0) (EAR50y)
   trans-pent-2-enoyl-[acyl-carrier protein] + H+ + Nicotinamide adenine dinucleotide phosphate - reduced => Pentanoyl-ACP (n-C5:0ACP) + Nicotinamide adenine dinucleotide phosphate  (cytoplasm)
   Genes: SAP1_RS12040 or SAP1_RS33315

34. 3-oxoacyl-[acyl-carrier-protein] synthase (ante-iso-C7:0) (3OASai70)
   H+ + Malonyl-[acyl-carrier protein] + Ante-isovaleryl-ACP (ante-iso-C5:0ACP) => acyl carrier protein + 3-Oxoante-isoheptanoyl-[acyl-carrier protein] + CO2  (cytoplasm)
   Genes: SAP1_RS14805 or SAP1_RS12450 or SAP1_RS29905 or SAP1_RS18985 or SAP1_RS15360 or SAP1_RS12025 or SAP1_RS14805 or SAP1_RS14810 or SAP1_RS18960 or SAP1_RS12450 or SAP1_RS29905 or SAP1_RS18985 or SAP1_RS12445 or SAP1_RS15360 or SAP1_RS12025 or SAP1_RS00960

35. 3-oxoacyl-[acyl-carrier-protein] reductase (ante-iso-C7:0) (3OARai70)
   Nicotinamide adenine dinucleotide phosphate - reduced + H+ + 3-Oxoante-isoheptanoyl-[acyl-carrier protein] <=> Nicotinamide adenine dinucleotide phosphate + (R)-3-Hydroxyante-isoheptanoyl-[acyl-carrier protein]  (cytoplasm)
   Genes: SAP1_RS18925 or SAP1_RS36100 or SAP1_RS10165 or SAP1_RS31685 or SAP1_RS33310 or SAP1_RS34140 or SAP1_RS18390 or SAP1_RS31985 or SAP1_RS34650 or SAP1_RS12505 or SAP1_RS18925 or SAP1_RS36100 or SAP1_RS32025 or SAP1_RS10165 or SAP1_RS13080 or SAP1_RS33310 or SAP1_RS34140 or SAP1_RS30350 or SAP1_RS12505 or SAP1_RS33175 or SAP1_RS37075 or SAP1_RS05195 or SAP1_RS10165

36. 3-hydroxyacyl-[acyl-carrier-protein] dehydratase (ante-iso-C7:0) (3HADai70)
   (R)-3-Hydroxyante-isoheptanoyl-[acyl-carrier protein] => trans-ante-isohep-2-enoyl-[acyl-carrier protein] + H2O  (cytoplasm)

37. enoyl-[acyl-carrier-protein] reductase (NADH) (ante-iso-C7:0) (EARai70x)
   trans-ante-isohep-2-enoyl-[acyl-carrier protein] + H+ + Nicotinamide adenine dinucleotide - reduced => Ante-isoheptanoyl-ACP (ante-iso-C7:0ACP) + Nicotinamide adenine dinucleotide  (cytoplasm)
   Genes: SAP1_RS12040 or SAP1_RS33315

38. 3-oxoacyl-[acyl-carrier-protein] synthase (ante-iso-C9:0) (3OASai90)
   Ante-isoheptanoyl-ACP (ante-iso-C7:0ACP) + H+ + Malonyl-[acyl-carrier protein] => acyl carrier protein + CO2 + 3-Oxoante-isononanoyl-[acyl-carrier protein]  (cytoplasm)
   Genes: SAP1_RS14805 or SAP1_RS12450 or SAP1_RS29905 or SAP1_RS18985 or SAP1_RS15360 or SAP1_RS12025 or SAP1_RS14805 or SAP1_RS14810 or SAP1_RS18960 or SAP1_RS12450 or SAP1_RS29905 or SAP1_RS18985 or SAP1_RS12445 or SAP1_RS15360 or SAP1_RS12025 or SAP1_RS00960

39. 3-oxoacyl-[acyl-carrier-protein] reductase (ante-iso-C9:0) (3OARai90)
   Nicotinamide adenine dinucleotide phosphate - reduced + 3-Oxoante-isononanoyl-[acyl-carrier protein] + H+ <=> (R)-3-Hydroxyante-isononanoyl-[acyl-carrier protein] + Nicotinamide adenine dinucleotide phosphate  (cytoplasm)
   Genes: SAP1_RS18925 or SAP1_RS36100 or SAP1_RS10165 or SAP1_RS31685 or SAP1_RS33310 or SAP1_RS34140 or SAP1_RS18390 or SAP1_RS31985 or SAP1_RS34650 or SAP1_RS12505 or SAP1_RS18925 or SAP1_RS36100 or SAP1_RS32025 or SAP1_RS10165 or SAP1_RS13080 or SAP1_RS33310 or SAP1_RS34140 or SAP1_RS30350 or SAP1_RS12505 or SAP1_RS33175 or SAP1_RS37075 or SAP1_RS05195 or SAP1_RS10165

40. 3-hydroxyacyl-[acyl-carrier-protein] dehydratase (ante-iso-C9:0) (3HADai90)
   (R)-3-Hydroxyante-isononanoyl-[acyl-carrier protein] => H2O + trans-ante-isonon-2-enoyl-[acyl-carrier protein]  (cytoplasm)

41. enoyl-[acyl-carrier-protein] reductase (NADH) (ante-iso-C9:0) (EARai90x)
   trans-ante-isonon-2-enoyl-[acyl-carrier protein] + H+ + Nicotinamide adenine dinucleotide - reduced => Nicotinamide adenine dinucleotide + Ante-isononanoyl-ACP (ante-iso-C9:0ACP)  (cytoplasm)
   Genes: SAP1_RS12040 or SAP1_RS33315

42. 3-oxoacyl-[acyl-carrier-protein] synthase (ante-iso-C11:0) (3OASai110)
   H+ + Ante-isononanoyl-ACP (ante-iso-C9:0ACP) + Malonyl-[acyl-carrier protein] => 3-Oxoante-isoundecanoyl-[acyl-carrier protein] + acyl carrier protein + CO2  (cytoplasm)
   Genes: SAP1_RS14805 or SAP1_RS12450 or SAP1_RS29905 or SAP1_RS18985 or SAP1_RS15360 or SAP1_RS12025 or SAP1_RS14805 or SAP1_RS14810 or SAP1_RS18960 or SAP1_RS12450 or SAP1_RS29905 or SAP1_RS18985 or SAP1_RS12445 or SAP1_RS15360 or SAP1_RS12025 or SAP1_RS00960

43. 3-oxoacyl-[acyl-carrier-protein] reductase (ante-iso-C11:0) (3OARai110)
   3-Oxoante-isoundecanoyl-[acyl-carrier protein] + Nicotinamide adenine dinucleotide phosphate - reduced + H+ <=> (R)-3-Hydroxyante-isoundecanoyl-[acyl-carrier protein] + Nicotinamide adenine dinucleotide phosphate  (cytoplasm)
   Genes: SAP1_RS18925 or SAP1_RS36100 or SAP1_RS10165 or SAP1_RS31685 or SAP1_RS33310 or SAP1_RS34140 or SAP1_RS18390 or SAP1_RS31985 or SAP1_RS34650 or SAP1_RS12505 or SAP1_RS18925 or SAP1_RS36100 or SAP1_RS32025 or SAP1_RS10165 or SAP1_RS13080 or SAP1_RS33310 or SAP1_RS34140 or SAP1_RS30350 or SAP1_RS12505 or SAP1_RS33175 or SAP1_RS37075 or SAP1_RS05195 or SAP1_RS10165

44. 3-hydroxyacyl-[acyl-carrier-protein] dehydratase (ante-iso-C11:0) (3HADai110)
   (R)-3-Hydroxyante-isoundecanoyl-[acyl-carrier protein] => trans-ante-isoundec-2-enoyl-[acyl-carrier protein] + H2O  (cytoplasm)

45. enoyl-[acyl-carrier-protein] reductase (NADH) (ante-iso-C11:0) (EARai110x)
   trans-ante-isoundec-2-enoyl-[acyl-carrier protein] + H+ + Nicotinamide adenine dinucleotide - reduced => Nicotinamide adenine dinucleotide + Ante-isoundecanoyl-ACP (ante-iso-C11:0ACP)  (cytoplasm)
   Genes: SAP1_RS12040 or SAP1_RS33315

46. 3-oxoacyl-[acyl-carrier-protein] synthase (ante-iso-C13:0) (3OASai130)
   H+ + Malonyl-[acyl-carrier protein] + Ante-isoundecanoyl-ACP (ante-iso-C11:0ACP) => acyl carrier protein + CO2 + 3-Oxoante-isotridecanoyl-[acyl-carrier protein]  (cytoplasm)
   Genes: SAP1_RS14805 or SAP1_RS12450 or SAP1_RS29905 or SAP1_RS18985 or SAP1_RS15360 or SAP1_RS12025 or SAP1_RS14805 or SAP1_RS14810 or SAP1_RS18960 or SAP1_RS12450 or SAP1_RS29905 or SAP1_RS18985 or SAP1_RS12445 or SAP1_RS15360 or SAP1_RS12025 or SAP1_RS00960

47. 3-oxoacyl-[acyl-carrier-protein] reductase (ante-iso-C13:0) (3OARai130)
   Nicotinamide adenine dinucleotide phosphate - reduced + 3-Oxoante-isotridecanoyl-[acyl-carrier protein] + H+ <=> Nicotinamide adenine dinucleotide phosphate + (R)-3-Hydroxyante-isotridecanoyl-[acyl-carrier protein]  (cytoplasm)
   Genes: SAP1_RS18925 or SAP1_RS36100 or SAP1_RS10165 or SAP1_RS31685 or SAP1_RS33310 or SAP1_RS34140 or SAP1_RS18390 or SAP1_RS31985 or SAP1_RS34650 or SAP1_RS12505 or SAP1_RS18925 or SAP1_RS36100 or SAP1_RS32025 or SAP1_RS10165 or SAP1_RS13080 or SAP1_RS33310 or SAP1_RS34140 or SAP1_RS30350 or SAP1_RS12505 or SAP1_RS33175 or SAP1_RS37075 or SAP1_RS05195 or SAP1_RS10165

48. 3-hydroxyacyl-[acyl-carrier-protein] dehydratase (ante-iso-C13:0) (3HADai130)
   (R)-3-Hydroxyante-isotridecanoyl-[acyl-carrier protein] => trans-ante-isotridec-2-enoyl-[acyl-carrier protein] + H2O  (cytoplasm)

49. enoyl-[acyl-carrier-protein] reductase (NADH) (ante-iso-C13:0) (EARai130x)
   trans-ante-isotridec-2-enoyl-[acyl-carrier protein] + H+ + Nicotinamide adenine dinucleotide - reduced => Ante-isotridecanoyl-ACP (ante-iso-C13:0ACP) + Nicotinamide adenine dinucleotide  (cytoplasm)
   Genes: SAP1_RS12040 or SAP1_RS33315

50. 3-oxoacyl-[acyl-carrier-protein] synthase (ante-iso-C15:0) (3OASai150)
   H+ + Malonyl-[acyl-carrier protein] + Ante-isotridecanoyl-ACP (ante-iso-C13:0ACP) => 3-Oxoante-isopentadecanoyl-[acyl-carrier protein] + acyl carrier protein + CO2  (cytoplasm)
   Genes: SAP1_RS14805 or SAP1_RS12450 or SAP1_RS29905 or SAP1_RS18985 or SAP1_RS15360 or SAP1_RS12025 or SAP1_RS14805 or SAP1_RS14810 or SAP1_RS18960 or SAP1_RS12450 or SAP1_RS29905 or SAP1_RS18985 or SAP1_RS12445 or SAP1_RS15360 or SAP1_RS12025 or SAP1_RS00960

51. 3-oxoacyl-[acyl-carrier-protein] reductase (ante-iso-C15:0) (3OARai150)
   Nicotinamide adenine dinucleotide phosphate - reduced + H+ + 3-Oxoante-isopentadecanoyl-[acyl-carrier protein] <=> Nicotinamide adenine dinucleotide phosphate + (R)-3-Hydroxyante-isopentadecanoyl-[acyl-carrier protein]  (cytoplasm)
   Genes: SAP1_RS18925 or SAP1_RS36100 or SAP1_RS10165 or SAP1_RS31685 or SAP1_RS33310 or SAP1_RS34140 or SAP1_RS18390 or SAP1_RS31985 or SAP1_RS34650 or SAP1_RS12505 or SAP1_RS18925 or SAP1_RS36100 or SAP1_RS32025 or SAP1_RS10165 or SAP1_RS13080 or SAP1_RS33310 or SAP1_RS34140 or SAP1_RS30350 or SAP1_RS12505 or SAP1_RS33175 or SAP1_RS37075 or SAP1_RS05195 or SAP1_RS10165

52. 3-hydroxyacyl-[acyl-carrier-protein] dehydratase (ante-iso-C15:0) (3HADai150)
   (R)-3-Hydroxyante-isopentadecanoyl-[acyl-carrier protein] => trans-ante-isopentadec-2-enoyl-[acyl-carrier protein] + H2O  (cytoplasm)

53. enoyl-[acyl-carrier-protein] reductase (NADH) (ante-iso-C15:0) (EARai150x)
   trans-ante-isopentadec-2-enoyl-[acyl-carrier protein] + H+ + Nicotinamide adenine dinucleotide - reduced => Ante-isopentadecanoyl-ACP (ante-iso-C15:0ACP) + Nicotinamide adenine dinucleotide  (cytoplasm)
   Genes: SAP1_RS12040 or SAP1_RS33315

54. 3-oxoacyl-[acyl-carrier-protein] synthase (ante-iso-C17:0) (3OASai170)
   H+ + Ante-isopentadecanoyl-ACP (ante-iso-C15:0ACP) + Malonyl-[acyl-carrier protein] => 3-Oxoante-isoheptadecanoyl-[acyl-carrier protein] + acyl carrier protein + CO2  (cytoplasm)
   Genes: SAP1_RS14805 or SAP1_RS12450 or SAP1_RS29905 or SAP1_RS18985 or SAP1_RS15360 or SAP1_RS12025 or SAP1_RS14805 or SAP1_RS14810 or SAP1_RS18960 or SAP1_RS12450 or SAP1_RS29905 or SAP1_RS18985 or SAP1_RS12445 or SAP1_RS15360 or SAP1_RS12025 or SAP1_RS00960

55. 3-oxoacyl-[acyl-carrier-protein] reductase (ante-iso-C17:0) (3OARai170)
   3-Oxoante-isoheptadecanoyl-[acyl-carrier protein] + H+ + Nicotinamide adenine dinucleotide phosphate - reduced <=> (R)-3-Hydroxyante-isoheptadecanoyl-[acyl-carrier protein] + Nicotinamide adenine dinucleotide phosphate  (cytoplasm)
   Genes: SAP1_RS18925 or SAP1_RS36100 or SAP1_RS10165 or SAP1_RS31685 or SAP1_RS33310 or SAP1_RS34140 or SAP1_RS18390 or SAP1_RS31985 or SAP1_RS34650 or SAP1_RS12505 or SAP1_RS18925 or SAP1_RS36100 or SAP1_RS32025 or SAP1_RS10165 or SAP1_RS13080 or SAP1_RS33310 or SAP1_RS34140 or SAP1_RS30350 or SAP1_RS12505 or SAP1_RS33175 or SAP1_RS37075 or SAP1_RS05195 or SAP1_RS10165

56. 3-hydroxyacyl-[acyl-carrier-protein] dehydratase (ante-iso-C17:0) (3HADai170)
   (R)-3-Hydroxyante-isoheptadecanoyl-[acyl-carrier protein] => trans-ante-isoheptadec-2-enoyl-[acyl-carrier protein] + H2O  (cytoplasm)

57. enoyl-[acyl-carrier-protein] reductase (NADH) (ante-iso-C17:0) (EARai170x)
   Nicotinamide adenine dinucleotide - reduced + trans-ante-isoheptadec-2-enoyl-[acyl-carrier protein] + H+ => Ante-isoheptadecanoyl-ACP (ante-iso-C17:0ACP) + Nicotinamide adenine dinucleotide  (cytoplasm)
   Genes: SAP1_RS12040 or SAP1_RS33315

58. enoyl-[acyl-carrier-protein] reductase (NADPH) (ante-iso-C17:0) (EARai170y)
   Nicotinamide adenine dinucleotide phosphate - reduced + H+ + trans-ante-isoheptadec-2-enoyl-[acyl-carrier protein] => Ante-isoheptadecanoyl-ACP (ante-iso-C17:0ACP) + Nicotinamide adenine dinucleotide phosphate  (cytoplasm)
   Genes: SAP1_RS12040 or SAP1_RS33315

59. enoyl-[acyl-carrier-protein] reductase (NADPH) (ante-iso-C15:0) (EARai150y)
   Nicotinamide adenine dinucleotide phosphate - reduced + H+ + trans-ante-isopentadec-2-enoyl-[acyl-carrier protein] => Ante-isopentadecanoyl-ACP (ante-iso-C15:0ACP) + Nicotinamide adenine dinucleotide phosphate  (cytoplasm)
   Genes: SAP1_RS12040 or SAP1_RS33315

60. enoyl-[acyl-carrier-protein] reductase (NADPH) (ante-iso-C13:0) (EARai130y)
   trans-ante-isotridec-2-enoyl-[acyl-carrier protein] + Nicotinamide adenine dinucleotide phosphate - reduced + H+ => Ante-isotridecanoyl-ACP (ante-iso-C13:0ACP) + Nicotinamide adenine dinucleotide phosphate  (cytoplasm)
   Genes: SAP1_RS12040 or SAP1_RS33315

61. enoyl-[acyl-carrier-protein] reductase (NADPH) (ante-iso-C11:0) (EARai110y)
   trans-ante-isoundec-2-enoyl-[acyl-carrier protein] + H+ + Nicotinamide adenine dinucleotide phosphate - reduced => Ante-isoundecanoyl-ACP (ante-iso-C11:0ACP) + Nicotinamide adenine dinucleotide phosphate  (cytoplasm)
   Genes: SAP1_RS12040 or SAP1_RS33315

62. enoyl-[acyl-carrier-protein] reductase (NADPH) (ante-iso-C9:0) (EARai90y)
   Nicotinamide adenine dinucleotide phosphate - reduced + trans-ante-isonon-2-enoyl-[acyl-carrier protein] + H+ => Ante-isononanoyl-ACP (ante-iso-C9:0ACP) + Nicotinamide adenine dinucleotide phosphate  (cytoplasm)
   Genes: SAP1_RS12040 or SAP1_RS33315

63. enoyl-[acyl-carrier-protein] reductase (NADPH) (ante-iso-C7:0) (EARai70y)
   trans-ante-isohep-2-enoyl-[acyl-carrier protein] + Nicotinamide adenine dinucleotide phosphate - reduced + H+ => Nicotinamide adenine dinucleotide phosphate + Ante-isoheptanoyl-ACP (ante-iso-C7:0ACP)  (cytoplasm)
   Genes: SAP1_RS12040 or SAP1_RS33315

64. 3-oxoacyl-[acyl-carrier-protein] synthase (iso-C6:0) (3OASi60)
   H+ + Isobutyryl-ACP (iso-C4:0ACP) + Malonyl-[acyl-carrier protein] => acyl carrier protein + CO2 + 3-Oxoisohexanoyl-[acyl-carrier protein]  (cytoplasm)
   Genes: SAP1_RS14805 or SAP1_RS12450 or SAP1_RS29905 or SAP1_RS18985 or SAP1_RS15360 or SAP1_RS12025 or SAP1_RS14805 or SAP1_RS14810 or SAP1_RS18960 or SAP1_RS12450 or SAP1_RS29905 or SAP1_RS18985 or SAP1_RS12445 or SAP1_RS15360 or SAP1_RS12025 or SAP1_RS00960

65. 3-oxoacyl-[acyl-carrier-protein] reductase (iso-C6:0) (3OARi60)
   Nicotinamide adenine dinucleotide phosphate - reduced + H+ + 3-Oxoisohexanoyl-[acyl-carrier protein] <=> (R)-3-Hydroxyisohexanoyl-[acyl-carrier protein] + Nicotinamide adenine dinucleotide phosphate  (cytoplasm)
   Genes: SAP1_RS18925 or SAP1_RS36100 or SAP1_RS10165 or SAP1_RS31685 or SAP1_RS33310 or SAP1_RS34140 or SAP1_RS18390 or SAP1_RS31985 or SAP1_RS34650 or SAP1_RS12505 or SAP1_RS18925 or SAP1_RS36100 or SAP1_RS32025 or SAP1_RS10165 or SAP1_RS13080 or SAP1_RS33310 or SAP1_RS34140 or SAP1_RS30350 or SAP1_RS12505 or SAP1_RS33175 or SAP1_RS37075 or SAP1_RS05195 or SAP1_RS10165

66. 3-hydroxyacyl-[acyl-carrier-protein] dehydratase (iso-C6:0) (3HADi60)
   (R)-3-Hydroxyisohexanoyl-[acyl-carrier protein] => H2O + trans-isohex-2-enoyl-[acyl-carrier protein]  (cytoplasm)

67. enoyl-[acyl-carrier-protein] reductase (NADH) (iso-C6:0) (EARi60x)
   Nicotinamide adenine dinucleotide - reduced + trans-isohex-2-enoyl-[acyl-carrier protein] + H+ => Nicotinamide adenine dinucleotide + Isohexanoyl-ACP (iso-C6:0ACP)  (cytoplasm)
   Genes: SAP1_RS12040 or SAP1_RS33315

68. 3-oxoacyl-[acyl-carrier-protein] synthase (iso-C8:0) (3OASi80)
   H+ + Isohexanoyl-ACP (iso-C6:0ACP) + Malonyl-[acyl-carrier protein] => acyl carrier protein + CO2 + 3-Oxoisooctanoyl-[acyl-carrier protein]  (cytoplasm)
   Genes: SAP1_RS14805 or SAP1_RS12450 or SAP1_RS29905 or SAP1_RS18985 or SAP1_RS15360 or SAP1_RS12025 or SAP1_RS14805 or SAP1_RS14810 or SAP1_RS18960 or SAP1_RS12450 or SAP1_RS29905 or SAP1_RS18985 or SAP1_RS12445 or SAP1_RS15360 or SAP1_RS12025 or SAP1_RS00960

69. 3-oxoacyl-[acyl-carrier-protein] reductase (iso-C8:0) (3OARi80)
   Nicotinamide adenine dinucleotide phosphate - reduced + 3-Oxoisooctanoyl-[acyl-carrier protein] + H+ <=> Nicotinamide adenine dinucleotide phosphate + (R)-3-Hydroxyisooctanoyl-[acyl-carrier protein]  (cytoplasm)
   Genes: SAP1_RS18925 or SAP1_RS36100 or SAP1_RS10165 or SAP1_RS31685 or SAP1_RS33310 or SAP1_RS34140 or SAP1_RS18390 or SAP1_RS31985 or SAP1_RS34650 or SAP1_RS12505 or SAP1_RS18925 or SAP1_RS36100 or SAP1_RS32025 or SAP1_RS10165 or SAP1_RS13080 or SAP1_RS33310 or SAP1_RS34140 or SAP1_RS30350 or SAP1_RS12505 or SAP1_RS33175 or SAP1_RS37075 or SAP1_RS05195 or SAP1_RS10165

70. 3-hydroxyacyl-[acyl-carrier-protein] dehydratase (iso-C8:0) (3HADi80)
   (R)-3-Hydroxyisooctanoyl-[acyl-carrier protein] => trans-isooct-2-enoyl-[acyl-carrier protein] + H2O  (cytoplasm)

71. enoyl-[acyl-carrier-protein] reductase (NADH) (iso-C8:0) (EARi80x)
   trans-isooct-2-enoyl-[acyl-carrier protein] + H+ + Nicotinamide adenine dinucleotide - reduced => Isooctanoyl-ACP (iso-C8:0ACP) + Nicotinamide adenine dinucleotide  (cytoplasm)
   Genes: SAP1_RS12040 or SAP1_RS33315

72. 3-oxoacyl-[acyl-carrier-protein] synthase (iso-C10:0) (3OASi100)
   H+ + Isooctanoyl-ACP (iso-C8:0ACP) + Malonyl-[acyl-carrier protein] => 3-Oxoisodecanoyl-[acyl-carrier protein] + acyl carrier protein + CO2  (cytoplasm)
   Genes: SAP1_RS14805 or SAP1_RS12450 or SAP1_RS29905 or SAP1_RS18985 or SAP1_RS15360 or SAP1_RS12025 or SAP1_RS14805 or SAP1_RS14810 or SAP1_RS18960 or SAP1_RS12450 or SAP1_RS29905 or SAP1_RS18985 or SAP1_RS12445 or SAP1_RS15360 or SAP1_RS12025 or SAP1_RS00960

73. 3-oxoacyl-[acyl-carrier-protein] reductase (iso-C10:0) (3OARi100)
   3-Oxoisodecanoyl-[acyl-carrier protein] + H+ + Nicotinamide adenine dinucleotide phosphate - reduced <=> (R)-3-Hydroxyisodecanoyl-[acyl-carrier protein] + Nicotinamide adenine dinucleotide phosphate  (cytoplasm)
   Genes: SAP1_RS18925 or SAP1_RS36100 or SAP1_RS10165 or SAP1_RS31685 or SAP1_RS33310 or SAP1_RS34140 or SAP1_RS18390 or SAP1_RS31985 or SAP1_RS34650 or SAP1_RS12505 or SAP1_RS18925 or SAP1_RS36100 or SAP1_RS32025 or SAP1_RS10165 or SAP1_RS13080 or SAP1_RS33310 or SAP1_RS34140 or SAP1_RS30350 or SAP1_RS12505 or SAP1_RS33175 or SAP1_RS37075 or SAP1_RS05195 or SAP1_RS10165

74. 3-hydroxyacyl-[acyl-carrier-protein] dehydratase (iso-C10:0) (3HADi100)
   (R)-3-Hydroxyisodecanoyl-[acyl-carrier protein] => H2O + trans-isodec-2-enoyl-[acyl-carrier protein]  (cytoplasm)

75. enoyl-[acyl-carrier-protein] reductase (NADH) (iso-C10:0) (EARi100x)
   Nicotinamide adenine dinucleotide - reduced + H+ + trans-isodec-2-enoyl-[acyl-carrier protein] => Isodecanoyl-ACP (iso-C10:0ACP) + Nicotinamide adenine dinucleotide  (cytoplasm)
   Genes: SAP1_RS12040 or SAP1_RS33315

76. 3-oxoacyl-[acyl-carrier-protein] synthase (iso-C12:0) (3OASi120)
   H+ + Isodecanoyl-ACP (iso-C10:0ACP) + Malonyl-[acyl-carrier protein] => acyl carrier protein + CO2 + 3-Oxoisododecanoyl-[acyl-carrier protein]  (cytoplasm)
   Genes: SAP1_RS14805 or SAP1_RS12450 or SAP1_RS29905 or SAP1_RS18985 or SAP1_RS15360 or SAP1_RS12025 or SAP1_RS14805 or SAP1_RS14810 or SAP1_RS18960 or SAP1_RS12450 or SAP1_RS29905 or SAP1_RS18985 or SAP1_RS12445 or SAP1_RS15360 or SAP1_RS12025 or SAP1_RS00960

77. 3-oxoacyl-[acyl-carrier-protein] reductase (iso-C12:0) (3OARi120)
   Nicotinamide adenine dinucleotide phosphate - reduced + H+ + 3-Oxoisododecanoyl-[acyl-carrier protein] <=> Nicotinamide adenine dinucleotide phosphate + (R)-3-Hydroxyisododecanoyl-[acyl-carrier protein]  (cytoplasm)
   Genes: SAP1_RS18925 or SAP1_RS36100 or SAP1_RS10165 or SAP1_RS31685 or SAP1_RS33310 or SAP1_RS34140 or SAP1_RS18390 or SAP1_RS31985 or SAP1_RS34650 or SAP1_RS12505 or SAP1_RS18925 or SAP1_RS36100 or SAP1_RS32025 or SAP1_RS10165 or SAP1_RS13080 or SAP1_RS33310 or SAP1_RS34140 or SAP1_RS30350 or SAP1_RS12505 or SAP1_RS33175 or SAP1_RS37075 or SAP1_RS05195 or SAP1_RS10165

78. 3-hydroxyacyl-[acyl-carrier-protein] dehydratase (iso-C12:0) (3HADi120)
   (R)-3-Hydroxyisododecanoyl-[acyl-carrier protein] => trans-isododec-2-enoyl-[acyl-carrier protein] + H2O  (cytoplasm)